filtered-Reactions.tbl (DriesClose/Validation-PaRMMoSaHN): (R)-cysteate degradation
Organism: an organism or community that the file does not name
7 reactions and 1 gene.

1. L-Aspartate:2-oxoglutarate aminotransferase (rxn00260_c0), EC 2.6.1.1
   2-Oxoglutarate + L-Aspartate ⇌ L-Glutamate + Oxaloacetate  (cytosol)
   Genes: KMAKEL_08250

2. L-Phenylalanine:2-oxoglutarate aminotransferase (rxn00493_c0), EC 2.6.1.1, 2.6.1.57, 2.6.1.27
   2-Oxoglutarate + L-Phenylalanine ⇌ L-Glutamate + Phenylpyruvate  (cytosol)
   Genes: KMAKEL_08250

3. L-Tyrosine:2-oxoglutarate aminotransferase (rxn00527_c0), EC 2.6.1.1
   2-Oxoglutarate + L-Tyrosine ⇌ L-Glutamate + p-hydroxyphenylpyruvate  (cytosol)
   Genes: KMAKEL_08250

4. L-Cysteine:2-oxoglutarate aminotransferase (rxn00647_c0), EC 2.6.1.1
   2-Oxoglutarate + L-Cysteine ⇌ L-Glutamate + Mercaptopyruvate  (cytosol)
   Genes: KMAKEL_08250

5. L-Cysteate:2-oxoglutarate aminotransferase (rxn01757_c0), EC 2.6.1.1
   2-Oxoglutarate + L-Cysteate ⇌ L-Glutamate + 3-Sulfopyruvate  (cytosol)
   Genes: KMAKEL_08250

6. 3-Sulfino-L-alanine:2-oxoglutarate aminotransferase (rxn01906_c0), EC 2.6.1.1
   2-Oxoglutarate + 3-Sulfinoalanine ⇌ L-Glutamate + 3-Sulfinopyruvate  (cytosol)
   Genes: KMAKEL_08250

7. L-erythro-4-Hydroxyglutamate:2-oxoglutarate aminotransferase (rxn15507_c0), EC 2.6.1.1
   2-Oxoglutarate + (2S,4R)-2-amino-4-hydroxypentanedioate ⇌ L-Glutamate + (2R)-2-hydroxy-4-oxopentanedioate  (cytosol)
   Genes: KMAKEL_08250